One subsystem of Gut microbiome atlas model msp_0618, a genome-scale metabolic model of Turicimonas muris (metagenomic species pangenome msp_0618): 3 reactions.
The model file names no subsystems; reactions are grouped by the subsystem or pathway that their identifiers have in BiGG, VMH, KEGG or MetaCyc, so a group may be only a fragment of its pathway.

1. 4-Trimethylammoniobutanal:NAD+ 1-oxidoreductase, EC 1.2.1.3, 1.2.1.47
   H2O + NAD + 4-Trimethylammoniobutanal => NADH + 2 H+ + gamma-butyrobetaine  (cytosol)

2. 5,10-Methylenetetrahydrofolate:glycine hydroxymethyltransferase, EC 2.1.2.1, 4.1.2.-
   Glycine + 4-Trimethylammoniobutanal <=> 3-Hydroxy-N6,N6,N6-trimethyl-L-lysine  (cytosol)

3. D-Lysine:2-oxocarboxylate aminotransferase, EC 2.6.1.21
   D-Lysine + 2-Oxo acid <=> H+ + 2-Oxo-6-aminocaproate + D-Amino acid  (cytosol)

Subsystem: Lysine degradation